Terpenoid backbone biosynthesis in Ruminococcaceae bacterium CIM:MAG 577 (metagenomic species pangenome msp_1188)
Subsystem of Gut microbiome atlas model msp_1188, a genome-scale metabolic model of Ruminococcaceae bacterium CIM:MAG 577 (metagenomic species pangenome msp_1188). It holds 15 reactions.
The model file names no subsystems; reactions are grouped by the subsystem or pathway that their identifiers have in BiGG, VMH, KEGG or MetaCyc, so a group may be only a fragment of its pathway.

1. (R)-Mevalonate:NAD+ oxidoreductase (CoA-acetylating) (rxn01500), EC 1.1.1.88
   2 NAD + CoA + Mevalonic acid <=> 2 NADH + 2 H+ + HMG-CoA  (cytosol)

2. ATP:(R)-5-phosphomevalonate phosphotransferase (rxn02322), EC 2.7.4.2
   ATP + 5-phosphomevalonate <=> ADP + 5-diphosphomevalonate  (cytosol)

3. ATP:(R)-5-diphosphomevalonate carboxy-lyase (dehydrating) (rxn00829), EC 4.1.1.33
   ATP + 5-diphosphomevalonate => ADP + Phosphate + CO2 + Isopentenyldiphosphate  (cytosol)

4. Isopentenyl-diphosphate delta3-delta2-isomerase (rxn00830), EC 5.3.3.2
   Isopentenyldiphosphate <=> DMAPP  (cytosol)

5. Dimethylallyl-diphosphate:isopentenyl-diphosphate (rxn01213), EC 2.5.1.1, 2.5.1.10, 2.5.1.29
   Isopentenyldiphosphate + DMAPP => PPi + Geranyldiphosphate  (cytosol)

6. Geranyl-diphosphate:isopentenyl-diphosphate geranyltrans-transferase (rxn01466), EC 2.5.1.1, 2.5.1.10, 2.5.1.29
   Isopentenyldiphosphate + Geranyldiphosphate => PPi + Farnesyldiphosphate  (cytosol)

7. trans,trans-Farnesyl-diphosphate:isopentenyl-diphosphate (rxn01486), EC 2.5.1.29
   Isopentenyldiphosphate + Farnesyldiphosphate => PPi + Geranylgeranyl diphosphate  (cytosol)

8. Hexaprenyl-pyrophosphate-synthase (rxn13477), EC 2.5.1.83
   3 Isopentenyldiphosphate + Farnesyldiphosphate => 3 PPi + all-trans-Hexaprenyl diphosphate  (cytosol)

9. di-trans,poly-cis-Decaprenyl-diphosphate:isopentenyl-diphosphate (rxn04308), EC 2.5.1.31
   7 Isopentenyldiphosphate + trans,trans,cis-Geranylgeranyl diphosphate => 7 PPi + Bactoprenyl diphosphate  (cytosol)

10. CTP: 2-C-Methyl-D-erythritol 4-phosphate cytidylyltransferase (rxn03907), EC 2.7.7.60
   CTP + 2-C-methyl-D-erythritol4-phosphate <=> PPi + 4--cytidine5-diphospho-2-C-methyl-D-erythritol  (cytosol)

11. 2-Phospho-4-(cytidine 5'-diphospho)-2-C-methyl-D-erythritol (rxn03910), EC 4.6.1.12
   CMP + 2-C-methyl-D-erythritol2-4-cyclodiphosphate => 2-phospho-4--cytidine5-diphospho-2-C-methyl-D-erythritol  (cytosol)

12. 1-Deoxy-D-xylulose-5-phosphate isomeroreductase (rxn03958), EC 1.1.1.267
   NADP + 2-C-methyl-D-erythritol4-phosphate <=> NADPH + H+ + 1-deoxy-D-xylulose5-phosphate  (cytosol)

13. (E)-4-hydroxy-3-methylbut-2-en-1-yl-diphosphate:oxidized ferredoxinoxidoreductase (hydrating) (rxn14070), EC 1.17.7.1
   2-C-methyl-D-erythritol2-4-cyclodiphosphate + 2 Reducedferredoxin <=> H2O + 1-Hydroxy-2-methyl-2-butenyl 4-diphosphate + 2 Oxidizedferredoxin  (cytosol)

14. isopentenyl-diphosphate:NAD(P)+ oxidoreductase (rxn04113), EC 1.17.1.2
   NADPH + H+ + 1-Hydroxy-2-methyl-2-butenyl 4-diphosphate => H2O + NADP + Isopentenyldiphosphate  (cytosol)

15. 1-hydroxy-2-methyl-2-(E)-butenyl 4-diphosphate reductase (dmpp) (rxn08352), EC 1.17.1.2
   NADH + H+ + 1-Hydroxy-2-methyl-2-butenyl 4-diphosphate => H2O + NAD + DMAPP  (cytosol)